One subsystem of blankName (saracardoso/Metabolic_Models), a genome-scale metabolic model of Homo sapiens: 63 reactions and 50 genes.

- ATP + glycerate -> 3-phospho-D-glycerate + ADP + H+ in the cytosol. MAR00457 (EC 2.7.1.31), encoded by GLYCTK. PMID 16753811, 216417, 2537226, 6252205. Rhea 23517, 23516; KEGG R01514; MetaNetX MNXR100328.
- 3-phospho-D-glycerate + NAD+ <-> 3-phosphonooxypyruvate + H+ + NADH in the cytosol. MAR03839 (EC 1.1.1.95), encoded by PHGDH or UBAC2. PMID 14645240. KEGG R01513; MetaNetX MNXR102527.
- 3-phosphonooxypyruvate + glutamate <-> 3-phosphoserine + AKG in the cytosol. MAR03841 (EC 2.6.1.52), encoded by PSAT1. PMID 12633500, 6089514. KEGG R04173; MetaNetX MNXR103225.
- 3-phosphoserine + H2O -> Pi + serine in the cytosol. MAR03843 (EC 3.1.3.3), encoded by VPS29 or PSPH. PMID 4307821. KEGG R00582; MetaNetX MNXR103260. Closed in the default model.
- serine + THF <-> 5,10-methylene-THF + glycine + H2O in the cytosol. MAR03845 (EC 2.1.2.1), encoded by SHMT1. PMID 10762066, 6821365, 8505317. Rhea 15484, 15481; KEGG R00945; MetaNetX MNXR100142.
- glycine + SAM -> H+ + SAH + sarcosine in the cytosol. MAR03901 (EC 2.1.1.20), encoded by GNMT. PMID 9597750. Rhea 19938, 19937; KEGG R00367; MetaNetX MNXR100391. Closed in the default model.
- formaldehyde + H+ + NADPH + sarcosine <-> dimethylglycine + H2O + NADP+ in the cytosol. MAR04700 (EC 1.5.8.4), encoded by PDPR or DMGDH. KEGG R01565; MetaNetX MNXR107055.
- arginine + glycine -> guanidinoacetate + ornithine in the cytosol. MAR04582 (EC 2.1.4.1), encoded by GATM. PMID 15465786, 9148748. KEGG R00565; MetaNetX MNXR106585. Closed in the default model.
- glycine + hexanoyl-CoA -> CoA + H+ + Hexanoyl-Glycine in the cytosol. Formation of Hexanoyl-Glycine (EC 2.3.1.13), encoded by GLYAT. PMID 500826, 8283379, 22133302, 8725270. Closed in the default model.
- glycine + Suberyl Coenzyme A -> CoA + H+ + Suberyl-Glycine in the cytosol. Formation of Suberyl-Glycine (EC 2.3.1.13), encoded by GLYAT. PMID 2775902, 947635. Closed in the default model.
- serine -> H+ + NH3 + pyruvate in the cytosol. MAR03883 (EC 4.3.1.17, 4.3.1.19), encoded by SDS or SDSL or SRR. PMID 4433562. KEGG R00220; MetaNetX MNXR104339.
- pyruvate + serine -> alanine + hydroxypyruvate in the cytosol. MAR04198 (EC 2.6.1.51), encoded by AGXT. PMID 10347152, 6469715. KEGG R00585; MetaNetX MNXR104504.
- serine -> dehydroalanine + H2O in the cytosol. MAR04200 (EC 4.3.1.17, 4.3.1.19), encoded by SDS or SDSL or SRR. PMID 4433562. KEGG R00590; MetaNetX MNXR104344.
- dehydroalanine + H2O -> H+ + NH3 + pyruvate in the cytosol. MAR03974 (EC 4.3.1.17, 4.3.1.19), encoded by SDS or SDSL or SRR. PMID 15618015, 4156834. KEGG R08698; MetaNetX MNXR94778. Closed in the default model.
- ATP + glycerate -> 3-phospho-D-glycerate + ADP + H+ in the mitochondria. MAR00460 (EC 2.7.1.31), encoded by GLYCTK. PMID 16753811, 216417, 2537226, 6252205. Rhea 23517, 23516; KEGG R01514; MetaNetX MNXR100328.
- CoA + H+ + isobutyrylglycine -> glycine + isobutyryl-CoA in the mitochondria. MAR03750 (EC 2.3.1.13), encoded by GLYAT or GLYATL2 or GLYATL1. PMID 3707752. MetaNetX MNXR103672. Closed in the default model.
- CoA + H+ + isovalerylglycine <-> glycine + isovaleryl-CoA in the mitochondria. MAR03771 (EC 2.3.1.13), encoded by GLYAT or GLYATL2 or GLYATL1. PMID 3707752. MetaNetX MNXR103670.
- 2-methylbutyryl-CoA + glycine -> 2-methylbutyrylglycine + CoA + H+ in the mitochondria. MAR03782 (EC 2.3.1.13), encoded by GLYAT or GLYATL2 or GLYATL1. PMID 3707752. MetaNetX MNXR103671. Closed in the default model.
- CoA + L-2-amino-3-oxobutanoic acid <-> acetyl-CoA + glycine in the mitochondria. MAR03847 (EC 2.3.1.29), encoded by GCAT. Rhea 20739, 20736; KEGG R00371; MetaNetX MNXR100313.
- acetyl-CoA + glycine -> CoA + H+ + Acetyl-Glycine in the mitochondria. Acetylation of Glycine, no gene assigned. PMID 24816252.
- acetyl-CoA + threonine -> CoA + H+ + Acetyl-Threonine in the mitochondria. Acetylation of Threonine, no gene assigned. PMID 24816252. Closed in the default model.
- acetyl-CoA + homoserine -> CoA + H+ + Acetylhomoserine in the mitochondria. Acetylation of Homoserine, no gene assigned. PMID 24816252. Closed in the default model.
- glycine + H+ + succinyl-CoA -> 5-aminolevulinate + CO2 + CoA in the mitochondria. MAR04742 (EC 2.3.1.37), encoded by ALAS1 or ALAS2 or CPNE7. PMID 7592562. Rhea 12922, 12921; KEGG R00830; MetaNetX MNXR95695. Closed in the default model.
- 5,10-methylene-THF + glycine + H2O <-> serine + THF in the mitochondria. MAR04792 (EC 2.1.2.1), encoded by SHMT2. PMID 10762066, 6821365, 8505317. Rhea 15484, 15481; KEGG R00945; MetaNetX MNXR100142.
- S-aminomethyldihydrolipoamide + THF -> 5,10-methylene-THF + dihydrolipoamide + H+ + NH3 in the mitochondria. MAR08434 (EC 1.8.1.4, 2.1.2.10), encoded by DLD and GCSH and AMT and GLDC. MetaNetX MNXR100067.
- H+ + lipoamide + NADH <-> dihydrolipoamide + NAD+ in the mitochondria. MAR06409 (EC 1.8.1.4, 2.1.2.10), encoded by DLD and GCSH and AMT and GLDC. PMID 2643922. KEGG R01698; MetaNetX MNXR100066.
- S-aminomethyldihydrolipoylprotein + THF -> 5,10-methylene-THF + dihydrolipoylprotein + H+ + NH3 in the mitochondria. MAR08436 (EC 1.8.1.4, 2.1.2.10), encoded by DLD and GCSH and AMT and GLDC. KEGG R04125; MetaNetX MNXR100068, MNXR100070.
- H+ + lipoylprotein + NADH <-> dihydrolipoylprotein + NAD+ in the mitochondria. MAR08437 (EC 1.8.1.4, 2.1.2.10), encoded by DLD and GCSH and AMT and GLDC. KEGG R03815; MetaNetX MNXR100069, MNXR100071.
- glycine + H+ + lipoamide -> CO2 + S-aminomethyldihydrolipoamide in the mitochondria. MAR08433 (EC 1.8.1.4, 2.1.2.10), encoded by DLD and GCSH and AMT and GLDC. MetaNetX MNXR100066.
- glycine + H+ + lipoylprotein -> CO2 + S-aminomethyldihydrolipoylprotein in the mitochondria. MAR08435 (EC 1.4.4.2), encoded by DLD and GCSH and AMT and GLDC. KEGG R03425; MetaNetX MNXR100067, MNXR100069.
- glycine + propanoyl-CoA -> CoA + H+ + Propionyl-Glycine in the mitochondria. Formation of Propionyl-Glycine (EC 2.3.1.13), encoded by GLYAT. Closed in the default model.
- glycine + tiglyl-CoA -> CoA + H+ + Tiglyl Glycine in the mitochondria. Formation of Tiglylglycine (EC 2.3.1.13), encoded by GLYAT. Closed in the default model.
- 3-methylcrotonyl-CoA + FADH2 <-> FAD + isovaleryl-CoA in the mitochondria. MAR03770 (EC 1.3.8.5), encoded by ACADSB. KEGG R04095.
- FADH2 + methacrylyl-CoA <-> FAD + isobutyryl-CoA in the mitochondria. MAR03752 (EC 1.3.8.5), encoded by ACADSB.
- 3-methylcrotonoylglycine + CoA + H+ -> 3-methylcrotonyl-CoA + glycine in the mitochondria. MAR03772 (EC 2.3.1.13), encoded by GLYAT or GLYATL2 or GLYATL1. PMID 657530, 11406611. MetaNetX MNXR103609. Closed in the default model.
- 2-methylbutyryl-CoA + FAD <-> FADH2 + tiglyl-CoA in the mitochondria. MAR03784 (EC 1.3.8.5), encoded by ACADSB.
- H2O + O2 + sarcosine -> formaldehyde + glycine + H2O2 in the peroxisome. MAR03849 (EC 1.5.3.1, 1.5.99.1), encoded by SARDH or PIPOX. Rhea 13314, 13313; KEGG R00610. Closed in the default model.
- glycine + H2O + O2 -> glyoxalate + H+ + H2O2 + NH3 in the peroxisome. MAR04789 (EC 1.4.3.3), encoded by DAO. KEGG R00366; MetaNetX MNXR100352. Closed in the default model.
- alanine + glyoxalate -> glycine + pyruvate in the peroxisome. MAR04791 (EC 2.6.1.44), encoded by AGXT. KEGG R00369; MetaNetX MNXR95618.
- pyruvate + serine -> alanine + hydroxypyruvate in the peroxisome. MAR04467 (EC 2.6.1.51), encoded by AGXT. KEGG R00585; MetaNetX MNXR104504. Closed in the default model.
- aminoacetone + H2O + O2 -> H+ + H2O2 + methylglyoxal + NH3 in the cytosol. MAR03852 (EC 1.4.3.21), encoded by AOC3. KEGG R02529; MetaNetX MNXR95149. Closed in the default model.
- H+ + methylglyoxal + NADH -> D-lactaldehyde + NAD+ in the cytosol. MAR03856 (EC 1.1.1.79, 1.1.1.81), encoded by GRHPR. KEGG R02527; MetaNetX MNXR101008.
- H+ + L-2-amino-3-oxobutanoic acid -> aminoacetone + CO2 in the mitochondria. MAR03860, no gene assigned. KEGG R03758; MetaNetX MNXR95851.
- 2-amino-3-oxoadipate + CoA -> glycine + succinyl-CoA in the mitochondria. MAR03939 (EC 2.3.1.37), encoded by ALAS1 or ALAS2 or CPNE7. PMID 7592562. KEGG R00831. Closed in the default model.
- H2O + N-acetyl-L-alanine -> acetate + alanine in the cytosol. MAR04199 (EC 3.5.1.14), encoded by ABHD14A-ACY1 or ACY1. PMID 9518469. MetaNetX MNXR103710. Closed in the default model.
- ATP + creatine <-> ADP + creatine-phosphate + H+ in the cytosol. MAR04584 (EC 2.7.3.2), encoded by CKM or CKMT2 or CKB or CKMT1A or CKMT1B.
- choline + NAD+ -> betaine_aldehyde + H+ + NADH in the cytosol. MAR04696 (EC 1.1.99.1), encoded by CHDH. KEGG R08557; MetaNetX MNXR96697.
- betaine_aldehyde + H2O + NAD+ -> betaine + 2 H+ + NADH in the cytosol. MAR04697 (EC 1.2.1.8), encoded by ALDH7A1. PMID 10505788, 7646513. KEGG R02565; MetaNetX MNXR96237. Closed in the default model.
- betaine + homocysteine -> dimethylglycine + methionine in the cytosol. MAR04699 (EC 2.1.1.5), encoded by BHMT2 or BHMT. KEGG R02821; MetaNetX MNXR96250. Closed in the default model.
- betaine_aldehyde + H2O + NADP+ -> betaine + 2 H+ + NADPH in the cytosol. MAR04698 (EC 1.2.1.8), encoded by ALDH7A1. PMID 10505788, 7646513. KEGG R02566; MetaNetX MNXR96238.
- alanine + glyoxalate -> glycine + pyruvate in the mitochondria. MAR04788 (EC 2.6.1.44), encoded by AGXT2 or AGXT. KEGG R00369; MetaNetX MNXR95618.
- dimethylglycine + FAD + H2O -> FADH2 + formaldehyde + sarcosine in the mitochondria. MAR08439 (EC 1.5.8.4), encoded by DMGDH. MetaNetX MNXR97521. Closed in the default model.
- choline + FAD -> betaine_aldehyde + FADH2 in the mitochondria. MAR08441 (EC 1.1.99.1), encoded by CHDH. MetaNetX MNXR96702. Closed in the default model.
- betaine_aldehyde + H2O + NAD+ -> betaine + 2 H+ + NADH in the mitochondria. MAR08440 (EC 1.2.1.8), encoded by ALDH7A1. KEGG R02565; MetaNetX MNXR96237. Closed in the default model.
- ATP + homoserine -> ADP + H+ + O-phospho-L-homoserine in the cytosol. MAR09718 (EC 2.7.1.39), no gene assigned. KEGG R01771; MetaNetX MNXR100737.
- H2O + O-phospho-L-homoserine -> Pi + threonine in the cytosol. MAR09486 (EC 4.2.3.1), encoded by THNSL1. KEGG R01466; MetaNetX MNXR104846.
- threonine -> acetaldehyde + glycine in the cytosol. MAR04284, no gene assigned. KEGG R00751; MetaNetX MNXR104833. Closed in the default model.
- threonine -> 2-oxobutyrate + H+ + NH3 in the cytosol. MAR04348 (EC 4.3.1.19), encoded by SDS or SDSL. KEGG R00996; MetaNetX MNXR104714. Closed in the default model.
- 2-oxobutyrate + CoA + NAD+ -> CO2 + NADH + propanoyl-CoA in the cytosol. MAR08442 (EC 1.2.7.2), no gene assigned. MetaNetX MNXR102133. Closed in the default model.
- 6 ATP + 6 glutamate + THF -> 6 ADP + 6 H+ + 6 Pi + THF-hexaglutamate in the cytosol. MAR05392 (EC 6.3.2.17), encoded by FPGS. PMID 16859665, 2645826, 2695555, 7027025, 7142207. KEGG R00942; MetaNetX MNXR105464.
- 6 H2O + THF-hexaglutamate -> 6 glutamate + THF in the cytosol. MAR05393 (EC 3.4.19.9), encoded by GGH. PMID 12909365, 16859665. KEGG R04242; MetaNetX MNXR105465.
- glyoxalate + H+ + NADPH <-> glycolate + NADP+ in the cytosol. MAR07702 (EC 1.1.1.79, 1.1.1.81), encoded by GRHPR. KEGG R00465; MetaNetX MNXR100332.
- glycolate + O2 -> glyoxalate + H2O2 in the cytosol. MAR07703 (EC 1.1.3.15), encoded by HAO1 or HAO2. KEGG R00475; MetaNetX MNXR100338. Closed in the default model.

Subsystem: Glycine, serine and threonine metabolism